Mergem of CHO translated to metanetx (mergem v1.1.0) (natJimenez/eukaryo_methods): zymosterol biosynthesis
Organism: an organism or community that the file does not name
8 reactions and 12 genes.

1. lanosterol 14α-demethylase
   lanosterol + 3 dioxygen + 3 a reduced [NADPH-hemoprotein reductase] => 4,4-dimethyl-5-α-cholesta-8,14,24-trien-3-β-ol + formate + 3 an oxidized [NADPH-hemoprotein reductase] + 4 H2O + H+  (cytosol)
   Genes: gp_EGV__NINE____FIVE____SEVEN____ZERO____ONE______FOUR____SIX______ONE__ or gp_EGW__ZERO____ZERO____ONE____SIX____FIVE______FOUR____SIX______ONE__

2. 14-demethyllanosterol Δ14 reductase
   4,4-dimethyl-5-α-cholesta-8,14,24-trien-3-β-ol + NADPH + H+ => 14-demethyllanosterol + NADP+  (cytosol)
   Genes: gp_EGV__NINE____TWO____FIVE____ZERO____ZERO______FOUR____SIX______ONE__ or gp_EGW__ONE____TWO____TWO____FIVE____ZERO______FOUR____SIX______ONE__

3. 4,4-dimethylzymosterol C4-methyl monooxygenase
   14-demethyllanosterol + 3 dioxygen + 6 a ferrocytochrome b5 + 5 H+ => 4α-carboxy-4β-methyl-5α-cholesta-8,24-dien-3β-ol + 6 a ferricytochrome b5 + 4 H2O  (cytosol)
   Genes: gp_EGW__ZERO____SIX____ZERO____FIVE____SEVEN______FOUR____SIX______ONE__ or gp_EGV__NINE____TWO____SIX____THREE____SEVEN______FOUR____SIX______ONE__

4. 4α-carboxy-4β-methyl-5α-cholesta-8,24-dien-3β-ol 3-dehydrogenase (decarboxylating)
   4α-carboxy-4β-methyl-5α-cholesta-8,24-dien-3β-ol + NAD(P)+ => 3-dehydro-4-methylzymosterol + NAD(P)H + CO2  (cytosol)
   Genes: gp_EGW__ZERO____FIVE____ZERO____NINE____ONE______FOUR____SIX______ONE__ or gp_EGW__ZERO____THREE____EIGHT____SEVEN____THREE______FOUR____SIX______ONE__ or gp_EGV__NINE____FOUR____ONE____THREE____NINE______FOUR____SIX______ONE__

5. 3-keto sterol reductase
   H+ + 3-dehydro-4-methylzymosterol + NADPH => 4α-methyl-zymosterol + NADP+  (cytosol)
   Genes: gp_EGW__ZERO____SIX____ONE____SIX____SEVEN______FOUR____SIX______ONE__ or gp_EGV__NINE____NINE____FOUR____SEVEN____SIX______FOUR____SIX______ONE__ or gp_EGW__ONE____TWO____FIVE____EIGHT____EIGHT______FOUR____SIX______ONE__

6. 4-methylsterol monooxygenase
   4α-methyl-zymosterol + 3 dioxygen + 6 a ferrocytochrome b5 + 5 H+ => 4α-carboxy-5α-cholesta-8,24-dien-3β-ol + 6 a ferricytochrome b5 + 4 H2O  (cytosol)
   Genes: gp_EGW__ZERO____SIX____ZERO____FIVE____SEVEN______FOUR____SIX______ONE__ or gp_EGV__NINE____TWO____SIX____THREE____SEVEN______FOUR____SIX______ONE__

7. 4α-carboxy-5α-cholesta-8,24-dien-3β-ol:NAD(P)+ 3-dehydrogenase (decarboxylating)
   4α-carboxy-5α-cholesta-8,24-dien-3β-ol + NAD(P)+ => zymosterone + NAD(P)H + CO2  (cytosol)
   Genes: gp_EGW__ZERO____FIVE____ZERO____NINE____ONE______FOUR____SIX______ONE__ or gp_EGW__ZERO____THREE____EIGHT____SEVEN____THREE______FOUR____SIX______ONE__ or gp_EGV__NINE____FOUR____ONE____THREE____NINE______FOUR____SIX______ONE__

8. zymosterol 3-dehydrogenase
   H+ + zymosterone + NADPH => zymosterol + NADP+  (cytosol)
   Genes: gp_EGW__ZERO____SIX____ONE____SIX____SEVEN______FOUR____SIX______ONE__ or gp_EGV__NINE____NINE____FOUR____SEVEN____SIX______FOUR____SIX______ONE__ or gp_EGW__ONE____TWO____FIVE____EIGHT____EIGHT______FOUR____SIX______ONE__